mxh2_transposed_filled_constrained (YahyaFarooqi/AntiGEM): Nucleotides and nucleic acids
Organism: Bacillus subtilis subsp. subtilis str. 168
4 reactions and 6 genes.
The model file names no subsystems; reactions are grouped by the subsystem or pathway that their identifiers have in BiGG, VMH, KEGG or MetaCyc, so a group may be only a fragment of its pathway.

- ADP + 5-amino-1-(5-phospho-D-ribosyl)imidazole + H+ + Phosphate => ATP + 2-(Formamido)-N1-(5-phospho-D-ribosyl)acetamidine in the cytosol. Phosphoribosylaminoimidazole synthetase (EC 6.3.3.1), encoded by purM.
- ADP + 2-(Formamido)-N1-(5-phospho-D-ribosyl)acetamidine + L-Glutamate + 2 H+ + Phosphate => ATP + N2-Formyl-N1-(5-phospho-D-ribosyl)glycinamide + L-Glutamine + H2O in the cytosol. Phosphoribosylformylglycinamidine synthase (EC 6.3.5.3), encoded by purL and purQ and purS.
- 3 AMP + H2O => Adenosine + Phosphate in the cytosol. 3  nucleotidase  3  AMP (EC 3.1.3.6), encoded by yfkN. Closed in the default model.
- ATP + DUMP => ADP + DUDP in the cytosol. Uridylate kinase (dUMP) (EC 2.7.4.13, 2.7.4.4, 2.7.4.9), encoded by tmk. Closed in the default model.

Genes: purM, purL, purQ, purS, yfkN, tmk